AGORA2 Acinetobacter baumannii 3990: Cholesterol metabolism
Organism: Acinetobacter baumannii 3990
3 reactions and 2 genes.

reaction | equation | compartment | EC | gene rule | PMID
Dimethylallyltranstransferase | Dimethylallyl diphosphate + Isopentenyl diphosphate -> Geranyl diphosphate + Diphosphate | cytosol | 2.5.1.1 | unknown gene and AB3990_RS0113540 and unknown genes | -
Geranyltranstransferase | Geranyl diphosphate + Isopentenyl diphosphate -> Farnesyl diphosphate + Diphosphate | cytosol | 2.5.1.10 | unknown genes and AB3990_RS0113540 | -
Farnesyltranstransferase (Trans, Trans, Cis-Geranylgeranyl Diphosphate-Generating) | Farnesyl diphosphate + Isopentenyl diphosphate -> Diphosphate + trans,trans,cis-Geranylgeranyl diphosphate | cytosol | 2.5.1.- | AB3990_RS0105425 | -